AGORA2 Escherichia coli MS 85 1: genome-scale metabolic model of Escherichia coli MS 85 1 (version 2.01)
AGORA2 reconstructs the metabolism of human-associated microbes: drafts from KBase/ModelSEED refined with the DEMETER pipeline (Heinken et al. 2023, PMID 36658342).

The model has 3633 reactions, 3141 metabolites and 1431 genes. Metabolites by compartment: cytosol 2007, extracellular space 567, periplasm 567.

Subsystems (reactions, genes):
- Transport, periplasmatic: 1168, 0
- Exchange/demand reaction: 587, 121
- Glycerophospholipid metabolism: 203, 70
- Drug metabolism: 185, 4
- Fatty acid synthesis: 133, 16
- Nucleotide interconversion: 85, 71
- Arginine and proline metabolism: 44, 64
- Cell wall biosynthesis: 39, 37
- Reactions with no subsystem: 39, 18
- Glycolysis/gluconeogenesis: 38, 69
- Phenylalanine metabolism: 35, 42
- Xenobiotics metabolism: 35, 41
- Valine, leucine, and isoleucine metabolism: 34, 42
- Pyruvate metabolism: 34, 70
- Lipopolysaccharide biosynthesis: 31, 31
- Pentose phosphate pathway: 30, 46
- Methionine and cysteine metabolism: 30, 40
- Pentose and glucuronate interconversions: 29, 48
- Folate metabolism: 29, 36
- Ubiquinone and other terpenoid-quinone biosynthesis: 28, 17
- Starch and sucrose metabolism: 27, 32
- Citric acid cycle: 26, 38
- Fructose and mannose metabolism: 26, 54
- Flavonoid, isoflavonoid, and polyphenol metabolism: 23, 21
- Pyrimidine synthesis: 23, 22
- Glycine, serine, alanine, and threonine metabolism: 22, 38
- Lysine metabolism: 21, 24
- Fatty acid oxidation: 21, 23
- Vitamin B12 metabolism: 21, 14
- NAD metabolism: 21, 27
- Glyoxylate and dicarboxylate metabolism: 20, 40
- Terpenoid backbone biosynthesis: 20, 16
- Tyrosine metabolism: 19, 31
- Biotin metabolism: 19, 12
- Tryptophan metabolism: 18, 28
- Peptide metabolism: 18, 10
- Propanoate metabolism: 17, 36
- Purine catabolism: 17, 24
- Miscellaneous: 17, 30
- Aminosugar metabolism: 17, 28
- Pyrimidine catabolism: 16, 20
- Vitamin B2 metabolism: 16, 19
- Histidine metabolism: 16, 18
- Inositol phosphate metabolism: 15, 15
- Vitamin B6 metabolism: 15, 19
- Thiamine metabolism: 15, 24
- Galactose metabolism: 15, 22
- CoA synthesis: 13, 11
- Glutamate metabolism: 13, 25
- Sulfur metabolism: 13, 22
- Purine synthesis: 13, 14
- Alanine and aspartate metabolism: 12, 18
- Glutathione metabolism: 11, 24
- Sphingolipid metabolism: 10, 6
- Butanoate metabolism: 9, 11
- Urea cycle: 9, 19
- Heme synthesis: 9, 11
- Beta-alanine metabolism: 8, 20
- Ascorbate and aldarate metabolism: 7, 12
- Nitrogen metabolism: 7, 6
- Aminobenzoate degradation: 6, 7
- Bile acid metabolism: 6, 2
- Plant polysaccharide degradation: 6, 6
- Nucleotide sugar metabolism: 6, 10
- N-glycan degradation: 6, 6
- Others: 6, 8
- Vitamin A metabolism: 6, 12
- Methane metabolism: 5, 6
- O-glycan degradation: 5, 3
- Unassigned: 5, 8
- Nucleotide salvage pathway: 4, 6
- Phenylpropanoid biosynthesis: 4, 2
- Cholesterol metabolism: 4, 4
- Squalene and cholesterol synthesis: 4, 8
- Geraniol degradation: 4, 9
- Zeatin biosynthesis: 3, 4
- Fluorobenzoate degradation: 3, 1
- Benzoate degradation: 3, 2
- Steroid metabolism: 3, 5
- Tetrahydrobiopterin metabolism: 3, 2
- Fatty acid biosynthesis: 3, 2
- ROS detoxification: 3, 9
- Toluene degradation: 2, 3
- Atrazine degradation: 2, 2
- Oxidative phosphorylation: 2, 4
- Biosynthesis of siderophore group nonribosomal peptides: 2, 4
- Polyketide sugar unit biosynthesis: 2, 2
- Nicotine degradation: 2, 2
- Primary amine metabolism: 2, 2
- Diterpenoid biosynthesis: 2, 1
- tRNA Charging: 2, 3
- Bile acid synthesis: 2, 9
- Taurine and hypotaurine metabolism: 2, 6
- Histone phosphorylation: 2, 5
- Limonene and pinene degradation: 2, 3
- Naphthalene degradation: 2, 4
- CoA catabolism: 2, 3
- Selenoamino acid metabolism: 2, 5
- Carbon fixation pathways in prokaryotes: 1, 4
- Glycine, serine and threonine metabolism: 1, 1
- Transport, extracellular: 1, 0
- C5-branched dibasic acid metabolism: 1, 2
- Heparan sulfate degradation: 1, 1
- Glycosphingolipid metabolism: 1, 1
- Arachidonic acid metabolism: 1, 2
- D-Arginine and D-ornithine metabolism: 1, 2
- Cyanoamino acid metabolism: 1, 3
- Lipoate metabolism: 1, 2
- Carbon fixation in photosynthetic organisms: 1, 1
- Isoquinoline alkaloid biosynthesis: 1, 1